1261063.4 (emmamglass/bacterialvaginosis_interactions): Pyrimidine metabolism
Organism: Gardnerella pickettii JCP8017B
33 reactions and 34 genes.
The model file names no subsystems; reactions are grouped by the subsystem or pathway that their identifiers have in BiGG, VMH, KEGG or MetaCyc, so a group may be only a fragment of its pathway.
Identifiers like gvh:HMPREF9231_0072 are KEGG genes, often of other species, which seem to stand in for this genome's matching genes.

reaction | equation | compartment | EC | gene rule | PMID
Dctp Deaminase | dCTP + H2O + H+ <-> NH3 + dUTP | cytosol | 3.5.4.13 | gvh:HMPREF9231_0072 | -
Dutp Pyrophosphatase | dUTP + H2O -> dUMP + PPi + 2 H+ | cytosol | 3.6.1.19, 3.6.1.23 | gvh:HMPREF9231_1158 or gvg:HMPREF0421_20624 or cst:CLOST_0588 | -
5'-Nucleotidase (Dump) | H2O + dUMP -> Phosphate + Deoxyuridine | cytosol | 3.1.3.5 | bih:BIP78_1623 | -
deoxyuridine:orthophosphate 2-deoxy-D-ribosyltransferase | Deoxyuridine + Phosphate <-> Uracil + deoxyribose-1-phosphate | cytosol | 2.4.2.1, 2.4.2.23, 2.4.2.3 | psyt:DSAG12_03462 | -
Uridine:Phosphate Alpha-D-Ribosyltransferase | Uridine + Phosphate <-> Uracil + Ribose 1-phosphate | cytosol | 2.4.2.2, 2.4.2.3 | psyt:DSAG12_03462 | -
UMP diphosphorylase | Uracil + PRPP -> PPi + H+ + UMP | cytosol | 2.4.2.9 | gvg:HMPREF0421_20089 | -
Ump Kinase | UMP + ATP + H+ <-> UDP + ADP | cytosol | 2.7.4.14, 2.7.4.22, 2.7.4.4 | gvg:HMPREF0421_20809 or oek:FFI11_013145 | -
Rxnqt-4150 | H2O + UMP -> Phosphate + Uridine | cytosol | 3.1.3.5 | bih:BIP78_1623 | -
5,10-Methylenetetrahydrofolate:dUMP C-methyltransferase | 5-10-Methylenetetrahydrofolate + dUMP -> dTMP + Dihydrofolate | cytosol | 2.1.1.45 | gvg:HMPREF0421_20547 | -
5'-nucleotidase (dTMP) | dTMP + H2O -> Thymidine + Phosphate | cytosol | 3.1.3.35, 3.1.3.5 | bih:BIP78_1623 | -
ATP:dTMP phosphotransferase | ATP + H+ + dTMP <-> dTDP + ADP | cytosol | 2.7.4.12, 2.7.4.13, 2.7.4.9 | - | -
Atp:Dump Phosphotransferase | ATP + H+ + dUMP <-> dUDP + ADP | cytosol | 2.7.4.4, 2.7.4.9 | - | -
2'-Deoxyuridine 5'-diphosphate:oxidized-thioredoxin | UDP + trdrd <-> dUDP + H2O + trdox | cytosol | 1.17.4.1 | jpo:G7058_09485 or gvg:HMPREF0421_21333 or mev:Metev_0772 or gvh:HMPREF9231_0189 | -
Atp:Dudp Phosphotransferase | ATP + dUDP <-> ADP + dUTP | cytosol | 2.7.4.6 | - | -
Thioredoxin Reductase (Nadph) | trdox + NADPH + H+ <-> trdrd + NADP | cytosol | 1.6.4.5, 1.8.1.9 | gvg:HMPREF0421_20118 or cmr:Cycma_1744 or psyh:D0S48_18060 or tsm:ASU32_13775 | -
2'-Deoxycytidine diphosphate:oxidized-thioredoxin 2'-oxidoreductase | CDP + trdrd <-> dCDP + H2O + trdox | cytosol | 1.17.4.1 | jpo:G7058_09485 or gvg:HMPREF0421_21333 or mev:Metev_0772 or gvh:HMPREF9231_0189 | -
Cytidylate Kinase | dCMP + ATP + H+ <-> ADP + dCDP | cytosol | 2.7.4.14, 2.7.4.25 | oek:FFI11_013145 | -
OPRT | Orotidylic acid + PPi + H+ <-> PRPP + Orotate | cytosol | 2.4.2.10 | bla:BLA_0674 or gva:HMPREF0424_0921 | -
(S)-Dihydroorotate:Nad+ Oxidoreductase | S-Dihydroorotate + NAD <-> Orotate + NADH + H+ | cytosol | 1.3.1.14, 1.3.3.2 | gvg:HMPREF0421_20752 or tsu:Tresu_2513 | -
(S)-dihydroorotate:quinone oxidoreductase | Chinone + S-Dihydroorotate <-> Quinol + Orotate | cytosol | 1.3.5.2 | gvh:HMPREF9231_1161 | -
CARBPSYN-RXN | H2O + 2 ATP + L-Glutamine + H2CO3 -> Carbamoylphosphate + 2 ADP + Phosphate + L-Glutamate + 2 H+ | cytosol | 6.3.5.5 | haxi:HAALTHF_04080n or gvg:HMPREF0421_20758 or gvg:HMPREF0421_20757 | -
ASPCARBTRANS-RXN | L-Aspartate + Carbamoylphosphate -> Phosphate + H+ + N-Carbamoyl-L-aspartate | cytosol | 2.1.3.2 | gvg:HMPREF0421_20748 | -
Dihydroorotase | N-Carbamoyl-L-aspartate + H+ <-> H2O + S-Dihydroorotate | cytosol | 3.5.2.3 | gvg:HMPREF0421_20749 | -
ODCase | H+ + Orotidylic acid -> CO2 + UMP | cytosol | 4.1.1.23 | gvg:HMPREF0421_20750 or gvh:HMPREF9231_0805 | -
Cytidylate Kinase | ATP + CMP + H+ <-> ADP + CDP | cytosol | 2.7.4.14, 2.7.4.25 | oek:FFI11_013145 | -
P1,P4-Bis(5'-Uridyl)-Tetraphosphate Uridylohydrolase | UppppU + H2O -> UTP + H+ + UMP | cytosol | 3.6.1.17 | pas:Pars_2202 | -
CTP aminohydrolase | H2O + CTP + H+ <-> UTP + NH3 | cytosol | 3.5.4.13 | gvh:HMPREF9231_0072 | -
CTP synthase | H2O + ATP + L-Glutamine + UTP -> ADP + Phosphate + L-Glutamate + CTP + 2 H+ | cytosol | 6.3.4.2 | gvg:HMPREF0421_21084 | -
Utp:Ammonia Ligase (Adp-Forming) | ATP + NH3 + UTP -> ADP + Phosphate + CTP + 2 H+ | cytosol | 6.3.4.2 | gvg:HMPREF0421_21084 | -
5'-Nucleotidase (Dcmp) | H2O + dCMP -> Deoxycytidine + Phosphate | cytosol | 3.1.3.-, 3.1.3.5 | bih:BIP78_1623 | -
Cytidine-5'-Monophosphate Phosphohydrolase | H2O + CMP -> Cytidine + Phosphate | cytosol | 3.1.3.5, 3.1.3.91 | bih:BIP78_1623 | -
ATP:pseudouridine 5'-phosphotransferase | Pseudouridine + ATP <-> Pseudouridine 5'-phosphate + ADP + H+ | cytosol | 2.7.1.83 | gvg:HMPREF0421_21148 | -
Cytidine-5'-Monophosphate Phosphoribohydrolase | H2O + CMP <-> Cytosine + alpha-D-Ribose 5-phosphate | cytosol | 3.2.2.10 | prag:EKN56_03970 | -

Genes: gvg:HMPREF0421_20118, cmr:Cycma_1744, psyh:D0S48_18060, tsm:ASU32_13775, gvg:HMPREF0421_20809, oek:FFI11_013145, gvh:HMPREF9231_1158, gvg:HMPREF0421_20624, cst:CLOST_0588, gvg:HMPREF0421_20752, tsu:Tresu_2513, gvh:HMPREF9231_1161, jpo:G7058_09485, gvg:HMPREF0421_21333, mev:Metev_0772, gvh:HMPREF9231_0189, gvh:HMPREF9231_0072, bla:BLA_0674, gva:HMPREF0424_0921, haxi:HAALTHF_04080n, gvg:HMPREF0421_20758, gvg:HMPREF0421_20757, gvg:HMPREF0421_20750, gvh:HMPREF9231_0805, psyt:DSAG12_03462, pas:Pars_2202, gvg:HMPREF0421_20089, gvg:HMPREF0421_20749, bih:BIP78_1623, gvg:HMPREF0421_21148, gvg:HMPREF0421_20547, gvg:HMPREF0421_21084, prag:EKN56_03970, gvg:HMPREF0421_20748